Fatty acid biosynthesis in Azoarcus sp. (strain BH72)
Subsystem of Path2Models BMID000000140289, a genome-scale metabolic model of Azoarcus sp. (strain BH72). It holds 45 reactions and 22 genes.
The model assigns no subsystems; reactions are grouped by the KEGG pathway of their KEGG reaction, so a group may be only a fragment of its pathway. Arrows are two-way because the pipeline did not curate directions.

1. R07765, EC 1.3.1.93
   H(+) + NADH(2-) + (2E)-Octadecenoyl-[acp] ⇌ Octadecanoyl-[acyl-carrier protein] + NAD(+)  (intracellular)
   Genes: azo1569 or azo2130
   KEGG R07765

2. Acyl-[acyl-carrier-protein],hydrogen-donor:oxygen oxidoreductase, EC 1.14.19.2
   Oleoyl-[acyl-carrier protein] + 2 H2O + an oxidized electron acceptor ⇌ Octadecanoyl-[acyl-carrier protein] + AH2 + dioxygen  (intracellular)
   Genes: azo3119
   KEGG R03370

3. Hexadecanoyl-[acyl-carrier protein]:malonyl-CoA C-acyltransferase(decarboxylating, oxoacyl- and enoyl-reducing), EC 1.3.1.9, 2.3.1.86
   H(+) + NADH(2-) + trans-Hexadec-2-enoyl-[acp] ⇌ NAD(+) + palmitoyl-[acyl-carrier protein]  (intracellular)
   Genes: azo1569 or azo2130
   KEGG R04969

4. R07762, EC 2.3.1.179, 2.3.1.199, 2.3.1.41
   CO(2) + 3-Oxostearoyl-[acp] + holo-[acyl-carrier protein] ⇌ carboxyacetyl-[acyl-carrier protein] + palmitoyl-[acyl-carrier protein]  (intracellular)
   Genes: azo1627 or azo0284 or azo3911
   KEGG R07762

5. Hexadecanoyl-[acyl-carrier protein:malonyl-CoA C-acyltransferase(decarboxylating, oxoacyl- and enoyl-reducing and thioester-hydrolysing), EC 1.3.1.10, 2.3.1.85
   H(+) + trans-Hexadec-2-enoyl-[acp] + NADPH ⇌ NADP(+) + palmitoyl-[acyl-carrier protein]  (intracellular)
   Genes: azo1569 or azo2130
   KEGG R04970

6. R07763, EC 1.1.1.100
   H(+) + 3-Oxostearoyl-[acp] + NADPH ⇌ 3-Hydroxyoctadecanoyl-[acp] + NADP(+)  (intracellular)
   Genes: azo1625 or azo3914
   KEGG R07763

7. R07764, EC 4.2.1.134
   H2O + (2E)-Octadecenoyl-[acp] ⇌ 3-Hydroxyoctadecanoyl-[acp]  (intracellular)
   Genes: azo1898
   KEGG R07764

8. (3R)-3-Hydroxypalmitoyl-[acyl-carrier-protein]:NADP+ oxidoreductase, EC 1.1.1.100, 2.3.1.85, 2.3.1.86
   H(+) + 3-oxopalmitoyl-[acyl-carrier protein] + NADPH ⇌ (3R)-3-Hydroxypalmitoyl-[acyl-carrier protein] + NADP(+)  (intracellular)
   Genes: azo1625 or azo3914
   KEGG R04543

9. (3R)-3-Hydroxypalmitoyl-[acyl-carrier-protein] hydro-lyase, EC 2.3.1.85, 2.3.1.86, 4.2.1.59, 4.2.1.61
   H2O + trans-Hexadec-2-enoyl-[acp] ⇌ (3R)-3-Hydroxypalmitoyl-[acyl-carrier protein]  (intracellular)
   Genes: azo1898
   KEGG R04544

10. (3R)-3-Hydroxytetradecanoyl-[acyl-carrier-protein]:NADP+ oxidoreductase, EC 1.1.1.100, 2.3.1.85, 2.3.1.86
   H(+) + 3-Oxotetradecanoyl-[acp] + NADPH ⇌ (3R)-3-Hydroxytetradecanoyl-[acyl-carrier protein] + NADP(+)  (intracellular)
   Genes: azo1625 or azo3914
   KEGG R04566

11. (3R)-3-Hydroxypalmitoyl-[acyl-carrier-protein] hydro-lyase, EC 2.3.1.85, 2.3.1.86, 4.2.1.59, 4.2.1.61
   H2O + trans-Tetradec-2-enoyl-[acp] ⇌ (3R)-3-Hydroxytetradecanoyl-[acyl-carrier protein]  (intracellular)
   Genes: azo1898
   KEGG R04568

12. (3R)-3-Hydroxydodecanoyl-[acyl-carrier-protein]:NADP+ oxidoreductase, EC 1.1.1.100, 2.3.1.85, 2.3.1.86
   H(+) + 3-Oxododecanoyl-[acp] + NADPH ⇌ (R)-3-Hydroxydodecanoyl-[acp] + NADP(+)  (intracellular)
   Genes: azo1625 or azo3914
   KEGG R04964

13. (3R)-3-Hydroxybutanoyl-[acyl-carrier-protein] hydro-lyase, EC 2.3.1.85, 2.3.1.86, 4.2.1.58, 4.2.1.59, 4.2.1.60, 4.2.1.61
   H2O + trans-Dodec-2-enoyl-[acp] ⇌ (R)-3-Hydroxydodecanoyl-[acp]  (intracellular)
   Genes: azo1898
   KEGG R04965

14. (3R)-3-Hydroxydecanoyl-[acyl-carrier-protein]:NADP+ oxidoreductase, EC 1.1.1.100, 2.3.1.85, 2.3.1.86
   H(+) + 3-Oxodecanoyl-[acp] + NADPH ⇌ (3R)-3-Hydroxydecanoyl-[acyl-carrier protein] + NADP(+)  (intracellular)
   Genes: azo1625 or azo3914
   KEGG R04534

15. (3R)-3-Hydroxybutanoyl-[acyl-carrier-protein] hydro-lyase, EC 2.3.1.85, 2.3.1.86, 4.2.1.58, 4.2.1.59, 4.2.1.60, 4.2.1.61
   H2O + trans-Dec-2-enoyl-[acp] ⇌ (3R)-3-Hydroxydecanoyl-[acyl-carrier protein]  (intracellular)
   Genes: azo1898
   KEGG R04535

16. (3R)-3-Hydroxyoctanoyl-[acyl-carrier-protein]:NADP+ oxidoreductase, EC 1.1.1.100, 2.3.1.85, 2.3.1.86
   H(+) + 3-Oxooctanoyl-[acp] + NADPH ⇌ (3R)-3-Hydroxyoctanoyl-[acyl-carrier protein] + NADP(+)  (intracellular)
   Genes: azo1625 or azo3914
   KEGG R04536

17. (3R)-3-Hydroxybutanoyl-[acyl-carrier-protein] hydro-lyase, EC 2.3.1.85, 2.3.1.86, 4.2.1.58, 4.2.1.59, 4.2.1.61
   H2O + trans-Oct-2-enoyl-[acp] ⇌ (3R)-3-Hydroxyoctanoyl-[acyl-carrier protein]  (intracellular)
   Genes: azo1898
   KEGG R04537

18. (3R)-3-Hydroxyhexanoyl-[acyl-carrier-protein]:NADP+ oxidoreductase, EC 1.1.1.100, 2.3.1.85, 2.3.1.86
   H(+) + 3-Oxohexanoyl-[acp] + NADPH ⇌ (R)-3-Hydroxyhexanoyl-[acp] + NADP(+)  (intracellular)
   Genes: azo1625 or azo3914
   KEGG R04953

19. (3R)-3-Hydroxybutanoyl-[acyl-carrier-protein] hydro-lyase, EC 2.3.1.85, 2.3.1.86, 4.2.1.58, 4.2.1.59
   H2O + trans-Hex-2-enoyl-[acp] ⇌ (R)-3-Hydroxyhexanoyl-[acp]  (intracellular)
   Genes: azo1898
   KEGG R04954

20. (3R)-3-Hydroxybutanoyl-[acyl-carrier protein]:NADP+ oxidoreductase, EC 1.1.1.100, 2.3.1.85, 2.3.1.86
   H(+) + acetoacetyl-[acyl-carrier protein] + NADPH ⇌ NADP(+) + (3R)-3-Hydroxybutanoyl-[acyl-carrier protein]  (intracellular)
   Genes: azo1625 or azo3914
   KEGG R04533

21. (3R)-3-Hydroxybutanoyl-[acyl-carrier-protein] hydro-lyase, EC 4.2.1.58, 4.2.1.59
   H2O + But-2-enoyl-[acyl-carrier protein] ⇌ (3R)-3-Hydroxybutanoyl-[acyl-carrier protein]  (intracellular)
   Genes: azo1898
   KEGG R04428

22. Tetradecanoyl-[acyl-carrier protein]:malonyl-CoA C-acyltransferase(decarboxylating, oxoacyl- and enoyl-reducing and thioester-hydrolysing), EC 1.3.1.10, 2.3.1.85
   H(+) + trans-Tetradec-2-enoyl-[acp] + NADPH ⇌ NADP(+) + myristoyl-[acyl-carrier protein]  (intracellular)
   Genes: azo1569 or azo2130
   KEGG R04967

23. Tetradecanoyl-[acyl-carrier protein]:malonyl-[acyl-carrier-protein] C-acyltransferase (decarboxylating), EC 2.3.1.179, 2.3.1.180, 2.3.1.41, 2.3.1.85, 2.3.1.86
   CO(2) + 3-oxopalmitoyl-[acyl-carrier protein] + holo-[acyl-carrier protein] ⇌ carboxyacetyl-[acyl-carrier protein] + myristoyl-[acyl-carrier protein]  (intracellular)
   Genes: azo1627 or azo0284 or azo3911
   KEGG R04968

24. Acyl-[acyl-carrier-protein]:malonyl-[acyl-carrier-protein] C-acyltransferase (decarboxylating), EC 2.3.1.179, 2.3.1.180, 2.3.1.41, 2.3.1.85, 2.3.1.86
   acetyl-[acyl-carrier protein] + carboxyacetyl-[acyl-carrier protein] ⇌ acetoacetyl-[acyl-carrier protein] + CO(2) + holo-[acyl-carrier protein]  (intracellular)
   Genes: azo0292 or azo1623 or azo0284 or azo3911 or azo1627
   KEGG R04355

25. acetyl-CoA:[acyl-carrier-protein] S-acetyltransferase, EC 2.3.1.179, 2.3.1.180, 2.3.1.38, 2.3.1.41, 2.3.1.85, 2.3.1.86
   CoA + acetyl-[acyl-carrier protein] ⇌ acetyl-CoA(4-) + holo-[acyl-carrier protein]  (intracellular)
   Genes: azo0292 or azo1623
   KEGG R01624

26. dodecanoyl-[acyl-carrier-protein]:malonyl-[acyl-carrier-protein] C-acyltransferase (decarboxylating), EC 2.3.1.179, 2.3.1.180, 2.3.1.41, 2.3.1.85, 2.3.1.86
   CO(2) + 3-Oxotetradecanoyl-[acp] + holo-[acyl-carrier protein] ⇌ carboxyacetyl-[acyl-carrier protein] + a dodecanoyl-[acp]  (intracellular)
   Genes: azo1627 or azo0284 or azo3911
   KEGG R04726

27. Dodecanoyl-[acyl-carrier protein]:malonyl-CoA C-acyltransferase(decarboxylating, oxoacyl- and enoyl-reducing), EC 1.3.1.9, 2.3.1.86
   H(+) + NADH(2-) + trans-Dodec-2-enoyl-[acp] ⇌ a dodecanoyl-[acp] + NAD(+)  (intracellular)
   Genes: azo1569 or azo2130
   KEGG R04724

28. Dodecanoyl-[acyl-carrier protein]: malonyl-CoA C-acyltransferase(decarboxylating, oxoacyl- and enoyl-reducing and thioester-hydrolysing), EC 1.3.1.10, 2.3.1.85
   H(+) + trans-Dodec-2-enoyl-[acp] + NADPH ⇌ NADP(+) + a dodecanoyl-[acp]  (intracellular)
   Genes: azo1569 or azo2130
   KEGG R04725

29. Dodecanoyl-[acyl-carrier-protein] hydrolase, EC 3.1.2.14, 3.1.2.21
   H2O + a dodecanoyl-[acp] ⇌ H(+) + laurate + holo-[acyl-carrier protein]  (intracellular)
   KEGG R04014

30. Decanoyl-[acyl-carrier protein]:malonyl-[acyl-carrier-protein] C-acyltransferase (decarboxylating), EC 2.3.1.179, 2.3.1.180, 2.3.1.41, 2.3.1.85, 2.3.1.86
   CO(2) + 3-Oxododecanoyl-[acp] + holo-[acyl-carrier protein] ⇌ decanoyl-[acyl-carrier protein] + carboxyacetyl-[acyl-carrier protein]  (intracellular)
   Genes: azo1627 or azo0284 or azo3911
   KEGG R04963

31. Decanoyl-[acyl-carrier protein]:malonyl-CoA C-acyltransferase(decarboxylating, oxoacyl- and enoyl-reducing), EC 1.3.1.9, 2.3.1.86
   H(+) + NADH(2-) + trans-Dec-2-enoyl-[acp] ⇌ decanoyl-[acyl-carrier protein] + NAD(+)  (intracellular)
   Genes: azo1569 or azo2130
   KEGG R04961

32. Decanoyl-[acyl-carrier protein]:malonyl-CoA C-acyltransferase(decarboxylating, oxoacyl- and enoyl-reducing and thioester-hydrolysing), EC 1.3.1.10, 2.3.1.85
   H(+) + trans-Dec-2-enoyl-[acp] + NADPH ⇌ decanoyl-[acyl-carrier protein] + NADP(+)  (intracellular)
   Genes: azo1569 or azo2130
   KEGG R04962

33. Octanoyl-[acyl-carrier protein]:malonyl-CoA C-acyltransferase(decarboxylating, oxoacyl- and enoyl-reducing and thioester-hydrolysing), EC 1.3.1.10, 2.3.1.85
   H(+) + trans-Oct-2-enoyl-[acp] + NADPH ⇌ NADP(+) + octanoyl-[acyl-carrier protein]  (intracellular)
   Genes: azo1569 or azo2130
   KEGG R04959

34. Hexanoyl-[acyl-carrier protein]:oxoacyl- and enoyl-reducing and thioester-hydrolysing), EC 1.3.1.10, 2.3.1.85
   H(+) + trans-Hex-2-enoyl-[acp] + NADPH ⇌ Hexanoyl-[acp] + NADP(+)  (intracellular)
   Genes: azo1569 or azo2130
   KEGG R04956

35. hexanoyl-[acyl-carrier protein]:malonyl-[acyl-carrier-protein] C-acyltransferase (decarboxylating), EC 2.3.1.179, 2.3.1.180, 2.3.1.41, 2.3.1.85, 2.3.1.86
   CO(2) + 3-Oxooctanoyl-[acp] + holo-[acyl-carrier protein] ⇌ carboxyacetyl-[acyl-carrier protein] + Hexanoyl-[acp]  (intracellular)
   Genes: azo1627 or azo0284 or azo3911
   KEGG R04957

36. Hexanoyl-[acyl-carrier protein]:malonyl-CoA C-acyltransferase(decarboxylating, oxoacyl- and enoyl-reducing), EC 1.3.1.9, 2.3.1.86
   H(+) + NADH(2-) + trans-Hex-2-enoyl-[acp] ⇌ Hexanoyl-[acp] + NAD(+)  (intracellular)
   Genes: azo1569 or azo2130
   KEGG R04955

37. Tetradecanoyl-[acyl-carrier protein]:malonyl-CoA C-acyltransferase(decarboxylating, oxoacyl- and enoyl-reducing), EC 1.3.1.9, 2.3.1.86
   H(+) + NADH(2-) + trans-Tetradec-2-enoyl-[acp] ⇌ myristoyl-[acyl-carrier protein] + NAD(+)  (intracellular)
   Genes: azo1569 or azo2130
   KEGG R04966

38. Octanoyl-[acyl-carrier protein]:malonyl-CoA C-acyltransferase(decarboxylating, oxoacyl- and enoyl-reducing), EC 1.3.1.9, 2.3.1.86
   H(+) + NADH(2-) + trans-Oct-2-enoyl-[acp] ⇌ NAD(+) + octanoyl-[acyl-carrier protein]  (intracellular)
   Genes: azo1569 or azo2130
   KEGG R04958

39. Butyryl-[acyl-carrier protein]:malonyl-CoA C-acyltransferase(decarboxylating, oxoacyl- and enoyl-reducing), EC 1.3.1.9, 2.3.1.86
   H(+) + NADH(2-) + But-2-enoyl-[acyl-carrier protein] ⇌ Butyryl-[acp] + NAD(+)  (intracellular)
   Genes: azo1569 or azo2130
   KEGG R04429

40. butyryl-[acyl-carrier protein]:malonyl-[acyl-carrier-protein] C-acyltransferase (decarboxylating), EC 2.3.1.179, 2.3.1.180, 2.3.1.41, 2.3.1.85, 2.3.1.86
   CO(2) + 3-Oxohexanoyl-[acp] + holo-[acyl-carrier protein] ⇌ carboxyacetyl-[acyl-carrier protein] + Butyryl-[acp]  (intracellular)
   Genes: azo1627 or azo0284 or azo3911
   KEGG R04952

41. Butyryl-[acyl-carrier protein]:malonyl-CoA C-acyltransferase(decarboxylating, oxoacyl- and enoyl-reducing and thioester-hydrolysing), EC 1.3.1.10
   H(+) + But-2-enoyl-[acyl-carrier protein] + NADPH ⇌ Butyryl-[acp] + NADP(+)  (intracellular)
   Genes: azo1569 or azo2130
   KEGG R04430

42. Octanoyl-[acyl-carrier protein]:malonyl-[acyl-carrier-protein] C-acyltransferase (decarboxylating), EC 2.3.1.179, 2.3.1.180, 2.3.1.41, 2.3.1.85, 2.3.1.86
   CO(2) + 3-Oxodecanoyl-[acp] + holo-[acyl-carrier protein] ⇌ carboxyacetyl-[acyl-carrier protein] + octanoyl-[acyl-carrier protein]  (intracellular)
   Genes: azo1627 or azo0284 or azo3911
   KEGG R04960

43. Malonyl-CoA:[acyl-carrier-protein] S-malonyltransferase, EC 2.3.1.0, 2.3.1.39, 2.3.1.85, 2.3.1.86
   CoA + carboxyacetyl-[acyl-carrier protein] ⇌ malonyl-CoA(5-) + holo-[acyl-carrier protein]  (intracellular)
   Genes: azo1624
   KEGG R01626

44. Acetyl-CoA:carbon-dioxide ligase (ADP-forming), EC 6.4.1.2
   H(+) + malonyl-CoA(5-) + ADP + phosphate ⇌ acetyl-CoA(4-) + ATP + bicarbonate  (intracellular)
   Genes: azo0862 or azo0864 or azo0915 or azo1049
   KEGG R00742

45. Palmitate:CoA ligase (AMP-forming), EC 6.2.1.12, 6.2.1.3
   diphosphate(3-) + AMP + palmitoyl-CoA ⇌ palmitate + CoA + ATP  (intracellular)
   Genes: azo1033 or azo3172 or azo3447 or MetaCyc_GCO7_1279_MONOMER or MetaCyc_GCO7_2745_MONOMER or MetaCyc_GCO7_3491_MONOMER
   KEGG R01280

Genes: azo1569, azo2130, azo1898, azo1627, azo0284, azo3911, azo1625, azo3914, azo0292, azo1623, azo1624, azo1033, azo3172, azo3447, MetaCyc_GCO7_1279_MONOMER, MetaCyc_GCO7_2745_MONOMER, MetaCyc_GCO7_3491_MONOMER, azo0862, azo0864, azo0915, azo1049, azo3119